output_orthofinder_from_LF82 (PaulineGHG/aucomana): pyruvate decarboxylation to acetyl CoA
Organism: an organism or community that the file does not name
3 reactions and 3 genes.

1. Dihydrolipoyl dehydrogenase
   a [pyruvate dehydrogenase E2 protein] N6-dihydrolipoyl-L-lysine + NAD+ => a [pyruvate dehydrogenase E2 protein] N6-lipoyl-L-lysine + NADH + H+  (cytosol)
   Genes: SF0113

2. Pyruvate dehydrogenase E1 component
   pyruvate + a [pyruvate dehydrogenase E2 protein] N6-lipoyl-L-lysine + H+ => a [pyruvate dehydrogenase E2 protein] N6-S-acetyldihydrolipoyl-L-lysine + CO2  (cytosol)
   Genes: SF0111

3. Dihydrolipoyllysine-residue acetyltransferase component
   CoA + a [pyruvate dehydrogenase E2 protein] N6-S-acetyldihydrolipoyl-L-lysine => acetyl-CoA + a [pyruvate dehydrogenase E2 protein] N6-dihydrolipoyl-L-lysine  (cytosol)
   Genes: SF0112